AGORA2 Staphylococcus aureus M0513: Vitamin B12 metabolism
Organism: Staphylococcus aureus M0513
11 reactions and 3 genes.

reaction | equation | compartment | EC | gene rule | PMID
Cobinamide adenyltransferase | ATP + Cobinamide + H+ <=> Adenosyl cobinamide + triphosphate(5-) | cytosol | 2.5.1.17 | - | -
Adenosyl cobinamide kinase | Adenosyl cobinamide + ATP => Adenosyl cobinamide phosphate + ADP + H+ | cytosol | 2.7.1.156 | - | -
Adenosyl cobinamide phosphate guanyltransferase | Adenosyl cobinamide phosphate + GTP + H+ => Adenosine-GDP-cobinamide + Diphosphate | cytosol | 2.7.1.156 | - | -
Adenosylcobalamin 5-phosphate synthase | Adenosine-GDP-cobinamide + N1-(alpha-D-ribosyl)-5,6-dimethylbenzimidazole => Adenosylcobalamin + GMP + H+ | cytosol | 3.1.3.73 | - | -
cob(I)alamin adenosyltransferase | ATP + Cob(I)alamin + H+ <=> Adenosylcobalamin + triphosphate(5-) | cytosol | 2.5.1.17 | - | -
Oxygen Independent coproporphyrinogen-III oxidase | 2 S-Adenosyl-L-methionine + Coproporphyrinogen III => 2 CO2 + 2 5-Deoxyadenosine + 2 L-methionine + Protoporphyrinogen IX | cytosol | 1.3.99.22 | - | -
alpha-ribazole 5-phosphate phosphatase | N1-(5-Phospho-alpha-D-ribosyl)-5,6-dimethylbenzimidazole + H2O => phosphate + N1-(alpha-D-ribosyl)-5,6-dimethylbenzimidazole | cytosol | 3.1.3.- | - | -
S adenosyl L methionine uroporphyrinogen III C methyltransferase | S-Adenosyl-L-methionine + Uroporphyrinogen III <=> S-Adenosyl-L-homocysteine + H+ + Precorrin 1 | cytosol | - | UIG_RS13930 | -
S adenosyl L methionine precorrin 1 C methyltransferase | S-Adenosyl-L-methionine + Precorrin 1 <=> S-Adenosyl-L-homocysteine + dihydrosirohydrochlorin | cytosol | - | UIG_RS13930 | -
sirohydrochlorin dehydrogenase (NAD) | dihydrosirohydrochlorin + NAD+ => H+ + NADH + sirohydrochlorin | cytosol | 1.3.1.76, 2.1.1.107 | 1158534.3.1787_1.peg or 1158534.3.1997_2.peg | -
sirohydrochlorin ferrochelatase | Fe2+ + sirohydrochlorin => 3 H+ + Siroheme | cytosol | 2.1.1.107, 1.3.1.76, 4.99.1.4 | - | -